AGORA2 Salmonella enterica subsp enterica serovar Typhimurium str STm6: Glycine, serine, alanine, and threonine metabolism
Organism: Salmonella enterica subsp enterica serovar Typhimurium str STm6
22 reactions and 50 genes.

reaction | equation | compartment | EC | gene rule | PMID
AACTOOR: Aminoacetone:Oxygen Oxidoreductase (Deaminating) (Flavin-Containing) | ammonioacetone + H2O + O2 → Hydrogen peroxide + methylglyoxal + Ammonium | cytosol | 1.4.3.21, 1.4.3.4, 1.4.3.6 | WP_001094307.1 | -
ASPKi: aspartate kinase, irreversible | L-aspartate + ATP → 4-Phospho-L-aspartate + ADP | cytosol | - | (B575_RS32485 or B575_RS42860 or B575_RS41030) or (B575_RS32385 or WP_001068659.1) | -
ASAD: aspartate-semialdehyde dehydrogenase | L-Aspartate 4-semialdehyde + NADP+ + phosphate ⇌ 4-Phospho-L-aspartate + H+ + NADPH | cytosol | 1.2.1.11 | (B575_RS28355 or WP_000799940.1 or WP_001289141.1) or (WP_001289141.1 or WP_000799940.1 or B575_RS28355) | -
CHOLSH: Choline sulfate sulfohydrolase | Choline sulfate + H2O → Choline + H+ + sulfate | cytosol | 3.1.6.6 | B575_RS43970 | -
CHOLD: choline dehydrogenase | Choline + NAD+ → betaine aldehyde + H+ + NADH | cytosol | 1.1.1.-, 1.1.1.1 | WP_001058724.1 or WP_000152563.1 or B575_RS36930 or B575_RS37810 or WP_000864924.1 or B575_RS42295 | -
HSDx: homoserine dehydrogenase (NADH) | L-homoserine + NAD+ ⇌ L-Aspartate 4-semialdehyde + H+ + NADH | cytosol | 1.1.1.3 | (B575_RS32485 or B575_RS42860) or (B575_RS42860 or B575_RS32485) | -
HSDy: homoserine dehydrogenase (NADPH) | L-homoserine + NADP+ ⇌ L-Aspartate 4-semialdehyde + H+ + NADPH | cytosol | 1.1.1.3 | (B575_RS32485 or B575_RS42860) or (B575_RS42860 or B575_RS32485) | -
HSK: homoserine kinase | ATP + L-homoserine → ADP + H+ + O-phosphonato-L-homoserine(2-) | cytosol | 2.7.1.39 | B575_RS42865 or WP_000241685.1 | -
THRS: Threonine Synthase | H2O + O-phosphonato-L-homoserine(2-) → phosphate + L-threonine | cytosol | 4.2.3.1 | WP_000781105.1 or B575_RS42870 | -
THRAi: Threonine aldolase | L-threonine → Acetaldehyde + Glycine | cytosol | - | B575_RS48605 or WP_000566344.1 | -
GCCa: glycine-cleavage complex | Glycine + H+ + Lipoylprotein → S-Aminomethyldihydrolipoylprotein + CO2 | cytosol | 1.4.4.2 | B575_RS47575 or WP_001266937.1 | -
GCCb: glycine cleavage complex | S-Aminomethyldihydrolipoylprotein + 5,6,7,8-Tetrahydrofolate → Dihydrolipolprotein + 5,10-Methylenetetrahydrofolate + Ammonium | cytosol | 2.1.2.10 | (B575_RS47565 and B575_RS47570) or (WP_001028593.1 or B575_RS33345) | -
GCCc: glycine-cleavage complex | Dihydrolipolprotein + NAD+ → H+ + Lipoylprotein + NADH | cytosol | 1.8.1.4 | (B575_RS47575 and B575_RS47570) or (B575_RS47570 and unknown genes or WP_000972957.1 | -
GHMT2r: Glycine Hydroxymethyltransferase, Reversible | L-serine + 5,6,7,8-Tetrahydrofolate ⇌ Glycine + H2O + 5,10-Methylenetetrahydrofolate | cytosol | 2.1.2.1 | (B575_RS31900 or WP_000919178.1) or B575_RS29900 | -
GLYATi: glycine C-acetyltransferase irreversible | Acetyl-CoA + Glycine → L-2-amino-3-oxobutanoic acid + CoA | cytosol | - | B575_RS29160 | -
THRD: L-threonine dehydrogenase | NAD+ + L-threonine → L-2-amino-3-oxobutanoic acid + H+ + NADH | cytosol | 1.1.1.103 | (B575_RS29155 or WP_000645990.1) or (B575_RS29155 or WP_000645990.1) | -
THRD_L: L-Threonine Deaminase | L-threonine → 2-Oxobutanoate + Ammonium | cytosol | 4.3.1.19 | B575_RS46635 or B575_RS34310 | -
OCSERAL: O-carbamoyl-L-serine ammonia-lyase (decarboxylating; pyruvate-forming) | H2O + H+ + O-Carbamoyl-L-serine ⇌ CO2 + 2 Ammonium + Pyruvate | cytosol | - | WP_000626381.1 or WP_001738311.1 | -
PGCDr: 3-Phospho-D-glycerateNAD+ 2-oxidoreductase | 3-Phospho-D-glycerate + NAD+ ⇌ 3-phosphonatooxypyruvate(3-) + H+ + NADH | cytosol | 1.1.1.95 | B575_RS47530 or WP_001151627.1 | -
PSERT: Phosphoserine Transaminase | 3-phosphonatooxypyruvate(3-) + L-glutamate → 2-Oxoglutarate + O-Phospho-L-serine | cytosol | 2.6.1.52 | B575_RS40680 | -
PSP_L: Phosphoserine Phosphatase (L-Serine) | H2O + O-Phospho-L-serine → phosphate + L-serine | cytosol | 3.1.3.3 | B575_RS52105 or B575_RS42750 or WP_000022915.1 or WP_001132983.1 or B575_RS44425 | -
SERD_D: d_Serine deaminase | D-serine → Ammonium + Pyruvate | cytosol | 4.3.1.18 | WP_000427997.1 or B575_RS29610 or WP_000443208.1 | -

Genes: WP_001094307.1, B575_RS28355, WP_000799940.1, WP_001289141.1, B575_RS32485, B575_RS42860, B575_RS41030, B575_RS32385, WP_001068659.1, WP_001058724.1, WP_000152563.1, B575_RS36930, B575_RS37810, WP_000864924.1, B575_RS42295, B575_RS43970, B575_RS47575, WP_001266937.1, B575_RS47565, B575_RS47570, WP_001028593.1, B575_RS33345, WP_000972957.1, B575_RS31900, WP_000919178.1, B575_RS29900, B575_RS29160, B575_RS42865, WP_000241685.1, WP_000626381.1, WP_001738311.1, B575_RS47530, WP_001151627.1, B575_RS40680, B575_RS52105, B575_RS42750, WP_000022915.1, WP_001132983.1, B575_RS44425, WP_000427997.1, B575_RS29610, WP_000443208.1, B575_RS48605, WP_000566344.1, B575_RS29155, WP_000645990.1, B575_RS46635, B575_RS34310, WP_000781105.1, B575_RS42870